bin6.mdl (vicru93/Community-scale-metabolic-modelling-in-AD): superpathway of chorismate metabolism
Organism: an organism or community that the file does not name
3 reactions.
The model file names no subsystems; reactions are grouped by the subsystem or pathway that their identifiers have in BiGG, VMH, KEGG or MetaCyc, so a group may be only a fragment of its pathway.

1. 1,4-dihydroxy-2-naphthoate octaprenyltransferase, EC 2.5.1.74
   1-4-Dihydroxy-2-naphthoate + Farnesylfarnesylgeraniol => 2-Demethylmenaquinol 8 + CO2 + PPi  (cytosol)

2. 5-demethylubiquinone-8 methyltransferase, EC 2.1.1.64
   2-Octaprenyl-3-methyl-5-hydroxy-6-methoxy-1,4-benzoquinol + S-Adenosyl-L-methionine => S-Adenosyl-homocysteine + H+ + Ubiquinol-8  (cytosol)

3. 2-Octaprenyl-6-methoxy-benzoquinol methylase, EC 2.1.1.201
   S-Adenosyl-L-methionine + 2-Octaprenyl-6-methoxy-1,4-benzoquinol => S-Adenosyl-homocysteine + H+ + 2-Octaprenyl3-methyl-6-methoxy- 1,4-benzoquinol  (cytosol)